Generated by homology with MetaCyc database (JunGeng/Microbiota-D3): 5-aminoimidazole ribonucleotide biosynthesis I
Organism: Haemophilus haemolyticus
4 reactions and 4 genes.

1. phosphoribosylaminemdashglycine ligase;phosphoribosylglycinamidine synthetase;phosphoribosylglycinamide ligase (GLYRIBONUCSYN-RXN), EC 6.3.4.13
   5-phospho-beta-D-ribosylamine + ATP + glycine → N1-(5-phospho-beta-D-ribosyl)glycinamide + ADP + H+ + phosphate  (system)
   Genes: WP_005645751.1
   Rhea 17453; KEGG R04144

2. phosphoribosylformylglycinamidine synthase;phosphoribosylformylglycinamide synthetase;phosphoribosylformylglycinamidine synthetase (FGAMSYN-RXN), EC 6.3.5.3
   N2-formyl-N1-(5-phospho-beta-D-ribosyl)glycinamide + ATP + L-glutamine + H2O → 2-(formamido)-N1-(5-phospho-beta-D-ribosyl)acetamidine + ADP + L-glutamate + H+ + phosphate  (system)
   Genes: WP_005646162.1
   Rhea 17129; KEGG R04463

3. phosphoribosylformylglycinamidine cyclo-ligase;phosphoribosylformylglycinamide cyclo-ligase;phosphoribosylaminoimidazole synthetase (AIRS-RXN), EC 6.3.3.1
   2-(formamido)-N1-(5-phospho-beta-D-ribosyl)acetamidine + ATP → 5-amino-1-(5-phospho-beta-D-ribosyl)imidazole + ADP + H+ + phosphate  (system)
   Genes: WP_005646004.1
   Rhea 23033; KEGG R04208

4. amidophosphoribosyltransferase;phosphoribosylpyrophosphate amidotransferase (PRPPAMIDOTRANS-RXN), EC 2.4.2.14
   5-phospho-beta-D-ribosylamine + L-glutamate + diphosphate ⇌ L-glutamine + 5-phospho-alpha-D-ribose 1-diphosphate + H2O  (system)
   Genes: WP_005646614.1
   Rhea 14908; KEGG R01072